AGORA2 Streptococcus constellatus subsp constellatus SK53: Urea cycle
Organism: Streptococcus constellatus subsp constellatus SK53
3 reactions and 2 genes.

1. N-acetylglutamate synthase (ACGS), EC 2.3.1.1
   Acetyl-CoA + L-glutamate => N-acetyl-L-glutamate(2-) + Coenzyme A + proton  (cytosol)
   Genes: 1095730.3.555_2.peg
   MetaNetX MNXR30582

2. L-Glutamate 5-Semialdehyde Dehydratase (Spontaneous) (G5SADs)
   L-Glutamate 5-semialdehyde => 1-Pyrroline-5-carboxylate + Water + proton  (cytosol)
   Rhea 28237; KEGG R03314; MetaNetX MNXR99897

3. ornithine carbamoyltransferase (OCBT), EC 2.1.3.3
   Carbamoyl phosphate + Ornithine <=> L-citrulline + proton + hydrogenphosphate  (cytosol)
   Genes: 1095730.3.1111_21.peg
   MetaNetX MNXR51003

Genes: 1095730.3.555_2.peg, 1095730.3.1111_21.peg